One subsystem of platelet (rlecover007/CHEME7700_FinalProject), a genome-scale metabolic model of Homo sapiens: 16 reactions and 31 genes.

reaction | equation | compartment | EC | gene rule | PMID
phosphatidylinositol synthase (Homo sapiens) | CDP diacylglycerol (homo sapiens) + myo-Inositol <-> CMP + H+ + phosphatidylinositol (homo sapiens) | cytoplasm | - | (CDIPT) or (CDIPT) | -
phosphatidylinositol 4-kinase | ATP + phosphatidylinositol (homo sapiens) -> ADP + H+ + 1-Phosphatidyl-1D-myo-inositol 4-phosphate (Homo sapiens) | cytoplasm | - | (PI4KB) or (PI4K2A) or (PI4KA) | -
phosphatidylinositol 4-phosphate 5-kinase | ATP + 1-Phosphatidyl-1D-myo-inositol 4-phosphate (Homo sapiens) -> ADP + H+ + phosphatidylinositol 4,5-bisphosphate (Homo sapiens) | cytoplasm | - | (PIKFYVE) or (PIP4K2B) or (PIKFYVE) or (PIP4K2C) or (PIP5K1A) or (PIP5K1C) or (PIP5K1B) or (PIP4K2B) or (PIP4K2A) or (PIKFYVE) | -
choline phosphate cytididyltransferase | Choline phosphate + CTP + H+ -> CDPcholine + Diphosphate | cytoplasm | 2.7.7.15 | (PCYT1A) or (PCYT1B) | -
glycerol kinase | ATP + Glycerol -> ADP + Glycerol 3-phosphate + H+ | cytoplasm | 2.7.1.30 | (GK) or (GK2) or (GK) or (GK3) | -
glycerol-3-phosphate dehydrogenase (NAD) | Glycerol 3-phosphate + NAD+ <-> Dihydroxyacetone phosphate + H+ + NADH | cytoplasm | 1.1.1.8, 1.1.1.94 | GPD1 | -
phospholipase A2 | H2O + Phosphatidylcholine (homo sapiens) -> R total 2 position + H+ + lysophosphatidylcholine (homo sapiens) | cytoplasm | - | (PLA2G6) or (PLA2G2A) or (PLA2G6) | -
lysophospholipase | H2O + lysophosphatidylcholine (homo sapiens) -> R total + sn-Glycero-3-phosphocholine + H+ | cytoplasm | - | (PLA2G4A) or (CLC) or (LGALS13) | -
Glycerophosphodiester phosphodiesterase (Glycerophosphocholine) | sn-Glycero-3-phosphocholine + H2O -> Choline + Glycerol 3-phosphate + H+ | cytoplasm | 3.1.4.2, 3.1.4.46 | - | -
Phosphatidylserine decarboxylase | H+ + phosphatidylserine (homo sapiens) -> CO2 + phosphatidylethanolamine (homo sapiens) | mitochondrion | - | PISD | -
phosphatidylethanolamine N-methyltransferase | 3 S-Adenosyl-L-methionine + phosphatidylethanolamine (homo sapiens) -> 3 S-Adenosyl-L-homocysteine + 3 H+ + Phosphatidylcholine (homo sapiens) | mitochondrion | - | (PEMT) or (PEMT) or (PEMT) | -
choline phosphatase | H2O + Phosphatidylcholine (homo sapiens) -> Choline + H+ + phosphatidic acid (homo sapiens) | mitochondrion | - | PLD1 | -
phosphatidate cytidylyltransferase | CTP + H+ + phosphatidic acid (homo sapiens) -> CDP diacylglycerol (homo sapiens) + Diphosphate | mitochondrion | - | CDS2 | -
Phosphatidylserine synthase homo sapiens | phosphatidylethanolamine (homo sapiens) + L-Serine <-> Ethanolamine + phosphatidylserine (homo sapiens) | cytoplasm | - | PTDSS2 | -
Platelet-activating factor acetylhydrolase | H2O + 1-alkyl 2-acteylglycerol 3-phosphocholine (homo sapiens) -> Acetate + 1-alkyl 2-lysoglycerol 3-phosphocholine + H+ | cytoplasm | - | (PAFAH2) or (PAFAH1B2 and PAFAH1B3) or (PAFAH1B2 and PAFAH1B3 and PAFAH1B1) | -
alkyl glycerol phosphocholine acetyl transferase | Acetyl-CoA + 1-alkyl 2-lysoglycerol 3-phosphocholine -> CoA + 1-alkyl 2-acteylglycerol 3-phosphocholine (homo sapiens) | cytoplasm | - | - | -

Genes: CDIPT, CDS2, PCYT1A, PCYT1B, GPD1, GK, GK2, GK3, PLA2G4A, CLC, LGALS13, PAFAH2, PAFAH1B2, PAFAH1B3, PAFAH1B1, PLD1, PEMT, PIKFYVE, PIP4K2B, PIP4K2C, PIP5K1A, PIP5K1C, PIP5K1B, PIP4K2A, PI4KB, PI4K2A, PI4KA, PLA2G6, PLA2G2A, PISD, PTDSS2

Subsystem: Glycerophospholipid Metabolism